AGORA2 Enterococcus faecalis 599: Glycerophospholipid metabolism (part 1 of 2)
Organism: Enterococcus faecalis 599
171 reactions and 62 genes.

reaction | equation | compartment | EC | gene rule | PMID
14-methyl-hexa-decanoyl-ACP[acyl-carrier-protein] transferase | 14-methyl-hexa-decanoyl-ACP + CoA <-> acyl carrier protein + fa12coa,Anteiso-C17:0 CoA Anteisoheptadecanoyl-CoA | cytosol | 2.3.1.180 | WP_002378665.1 or HMPREF1327_RS08385 | -
2-methylbutanoyl-CoA[acyl-carrier-protein] transferase | 2-methylbutanoyl-CoA(4-) + acyl carrier protein <-> 2-methylbutanoyl-ACP,2-methylbutyryl-ACP + CoA | cytosol | 2.3.1.180 | WP_002378665.1 or HMPREF1327_RS08385 | -
12-methyl-tetra-decanoyl-ACP[acyl-carrier-protein] transferase | 12-methyl-tetra-decanoyl-ACP + CoA <-> acyl carrier protein + fa4coa,Anteiso-C15:0 CoA Anteisopentadecanoyl-CoA | cytosol | 2.3.1.180 | HMPREF1327_RS08385 or WP_002378665.1 | -
2-methylpropionyl-CoA[acyl-carrier-protein] transferase | acyl carrier protein + isobutyryl-CoA(4-) <-> 2-methylpropionyl-ACP,isobutyryl-ACP + CoA | cytosol | 2.3.1.180 | WP_002378665.1 or HMPREF1327_RS08385 | -
14-methyl-pentadecanoyl-ACP[acyl-carrier-protein] transferase | 14-methyl-pentadecanoyl-ACP + CoA <-> acyl carrier protein + fa6coa,Iso-C16:0 CoA Isohexadecanoyl-CoA | cytosol | 2.3.1.180 | HMPREF1327_RS08385 or WP_002378665.1 | -
15-methyl-hexa-decanoyl-ACP[acyl-carrier-protein] transferase | 15-methyl-hexa-decanoyl-ACP + CoA <-> acyl carrier protein + fa11coa, Iso-C17:0 CoA Isoheptadecanoyl-CoA | cytosol | 2.3.1.180 | HMPREF1327_RS08385 or WP_002378665.1 | -
13-methyl-tetra-decanoyl-ACP[acyl-carrier-protein] transferase | 13-methyl-tetra-decanoyl-ACP + CoA <-> acyl carrier protein + fa3coa,Iso-C15:0 CoA Isopentadecanoyl-CoA | cytosol | 2.3.1.180 | WP_002378665.1 or HMPREF1327_RS08385 | -
12-methyl-tridecanoyl-ACP[acyl-carrier-protein] transferase | 12-methyl-tridecanoyl-ACP + CoA <-> acyl carrier protein + fa1coa,Iso-C14:0 CoA Isotetradecanoyl-CoA | cytosol | 2.3.1.180 | WP_002378665.1 or HMPREF1327_RS08385 | -
3-methylbutanoyl-CoA[acyl-carrier-protein] transferase | acyl carrier protein + Isovaleryl-CoA <-> 3-methylbutanoyl-ACP,isovaleryl-ACP + CoA | cytosol | 2.3.1.180 | WP_002378665.1 or HMPREF1327_RS08385 | -
hexadecanoyl-ACP[acyl-carrier-protein] transferase | CoA + Palmitoyl-ACP (n-C16:0ACP) <-> acyl carrier protein + Palmitoyl-CoA (n-C16:0CoA) | cytosol | 2.3.1.180 | HMPREF1327_RS08385 or WP_002378665.1 | -
stearyl-ACP[acyl-carrier-protein] transferase | CoA + Octadecanoyl-ACP (n-C18:0ACP) <-> acyl carrier protein + Stearoyl-CoA (n-C18:0CoA) | cytosol | 2.3.1.180 | HMPREF1327_RS08385 or WP_002378665.1 | -
tetradecanoyl-ACP[acyl-carrier-protein] transferase | CoA + Myristoyl-ACP (n-C14:0ACP) <-> acyl carrier protein + Tetradecanoyl-CoA (n-C14:0CoA) | cytosol | 2.3.1.180 | WP_002378665.1 or HMPREF1327_RS08385 | -
myristoyl-1-acylglycerol-3-phosphate O-acyltransferase | 1-tetradecanoyl-sn-glycerol 3-phosphate + Tetradecanoyl-CoA (n-C14:0CoA) -> CoA + 1,2-ditetradecanoyl-sn-glycerol 3-phosphate | cytosol | 2.3.1.51 | HMPREF1327_RS09340 or WP_002356461.1 | -
CDP-diacylglycerol synthetase (n-C14:0) | CTP + H+ + 1,2-ditetradecanoyl-sn-glycerol 3-phosphate -> CDP-1,2-ditetradecanoylglycerol + Diphosphate | cytosol | 2.7.7.41 | HMPREF1327_RS18380 or WP_002359680.1 | -
Phosphatidylglycerol synthase (n-C14:0) | CDP-1,2-ditetradecanoylglycerol + Glycerol 3-phosphate -> CMP + H+ + Phosphatidylglycerophosphate (ditetradecanoyl, n-C14:0) | cytosol | 2.7.8.5 | HMPREF1327_RS16165 or WP_002365382.1 | -
phosphatidylglycerol phosphate phosphatase (n-C14:0) | H2O + Phosphatidylglycerophosphate (ditetradecanoyl, n-C14:0) -> Phosphatidylglycerol (ditetradecanoyl, n-C14:0) + phosphate | cytosol | 3.1.3.27 | WP_002355457.1 | -
myristoyl-cardiolipin synthase | 2 Phosphatidylglycerol (ditetradecanoyl, n-C14:0) <-> cardiolipin (tetratetradecanoyl, n-C14:0) + Glycerol | cytosol | 2.7.8.- | HMPREF1327_RS14320 or HMPREF1327_RS05660 | -
palmitoyl-cardiolipin synthase | 2 Phosphatidylglycerol (dihexadecanoyl, n-C16:0) <-> cardiolipin (tetrahexadecanoyl, n-C16:0) + Glycerol | cytosol | 2.7.8.- | HMPREF1327_RS14320 or HMPREF1327_RS05660 | -
stearoyl-cardiolipin synthase | 2 Phosphatidylglycerol (dioctadecanoyl, n-C18:0) <-> cardiolipin (tetraoctadecanoyl, n-C18:0) + Glycerol | cytosol | 2.7.8.- | HMPREF1327_RS05660 or HMPREF1327_RS14320 | -
anteisopentadecanoyl-cardiolipin synthase | 2 Phosphatidylglycerol (12-methyl-tetradecanoyl, anteiso-C15) <-> cardiolipin (12-methyl-tetradecanoyl, anteiso-C15) + Glycerol | cytosol | 2.7.8.- | HMPREF1327_RS14320 or HMPREF1327_RS05660 | -
anteisoheptadecanoyl-cardiolipin synthase | 2 Phosphatidylglycerol (14-methyl-hexadecanoyl, anteiso-C17) <-> cardiolipin (14-methyl-hexadecanoyl, anteiso-C17) + Glycerol | cytosol | 2.7.8.- | HMPREF1327_RS05660 or HMPREF1327_RS14320 | -
isotetradecanoyl-cardiolipin synthase | 2 Phosphatidylglycerol (12-methyltridecanoyl, iso-C14) <-> cardiolipin (12-methyl-tridecanoyl, iso-C14) + Glycerol | cytosol | 2.7.8.- | HMPREF1327_RS14320 or HMPREF1327_RS05660 | -
isopentadecanoyl-cardiolipin synthase | 2 Phosphatidylglycerol (13-methyltetradecanoyl, iso-C15) <-> cardiolipin (13-methyl-tetradecanoyl, iso-C15) + Glycerol | cytosol | 2.7.8.- | HMPREF1327_RS05660 or HMPREF1327_RS14320 | -
isohexadecanoyl-cardiolipin synthase | 2 Phosphatidylglycerol (14-methylpentadecanoyl, iso-C16) <-> cardiolipin (14-methyl-pentadecanoyl, iso-C16) + Glycerol | cytosol | 2.7.8.- | HMPREF1327_RS05660 or HMPREF1327_RS14320 | -
isoheptadecanoyl-cardiolipin synthase | 2 Phosphatidylglycerol (15-methyl-hexadecanoyl, iso-C17) <-> cardiolipin (15-methyl-hexadecanoyl, iso-C17) + Glycerol | cytosol | 2.7.8.- | HMPREF1327_RS14320 or HMPREF1327_RS05660 | -
Glycerol dehydrogenase | Glycerol + NAD+ -> glycerone + H+ + NADH | cytosol | 1.1.1.6 | (HMPREF1327_RS15205 or WP_002358821.1 or HMPREF1327_RS16390 or WP_002363858.1 or HMPREF1327_RS04280) or (HMPREF1327_RS15205 or HMPREF1327_RS04280 or WP_002363858.1 or WP_002358821.1 or HMPREF1327_RS16390) | -
Glycerol Kinase | ATP + Glycerol -> ADP + Glycerol 3-phosphate + H+ | cytosol | 2.7.1.30 | WP_002357138.1 or HMPREF1327_RS12920 | -
glycerol-3-phosphate acyltransferase (C12:0) | Dodecanoyl-ACP (n-C12:0ACP) + Glycerol 3-phosphate -> 1-acyl-sn-glycerol 3-phosphate(2-) + acyl carrier protein | cytosol | 2.3.1.15 | WP_002360243.1 or (HMPREF1327_RS14165 and HMPREF1327_RS16545) | -
1-tetradecanoyl-sn-glycerol 3-phosphate O-acyltransferase (n-C12:0) | 1-acyl-sn-glycerol 3-phosphate(2-) + Dodecanoyl-ACP (n-C12:0ACP) -> acyl carrier protein + 1,2-didodecanoyl-sn-glycerol 3-phosphate | cytosol | 2.3.1.51 | HMPREF1327_RS09340 or WP_002356461.1 | -
CDP-diacylglycerol synthetase (n-C12:0) | CTP + H+ + 1,2-didodecanoyl-sn-glycerol 3-phosphate -> CDP-1,2-didodecanoylglycerol + Diphosphate | cytosol | 2.7.7.41 | HMPREF1327_RS18380 or WP_002359680.1 | -
Phosphatidylglycerol synthase (n-C12:0) | CDP-1,2-didodecanoylglycerol + Glycerol 3-phosphate -> CMP + H+ + Phosphatidylglycerophosphate (didodecanoyl, n-C12:0) | cytosol | 2.7.8.5 | HMPREF1327_RS16165 or WP_002365382.1 | -
phosphatidylglycerol phosphate phosphatase (n-C14:0) | H2O + Phosphatidylglycerophosphate (didodecanoyl, n-C12:0) -> Phosphatidylglycerol (didodecanoyl, n-C12:0) + phosphate | cytosol | 3.1.3.27 | WP_002355457.1 | -
Lysophospholipase L1 (2-acylglycerophosphotidate, n-C12:0) | 1-acyl-sn-glycerol 3-phosphate(2-) + H2O -> laurate + Glycerol 3-phosphate + H+ | cytosol | 3.1.1.5 | HMPREF1327_RS07845 | -
glycerol-3-phosphate acyltransferase (C14:0) | Glycerol 3-phosphate + Myristoyl-ACP (n-C14:0ACP) -> 1-tetradecanoyl-sn-glycerol 3-phosphate + acyl carrier protein | cytosol | 2.3.1.15 | WP_002360243.1 or (HMPREF1327_RS14165 and HMPREF1327_RS16545) | -
1-tetradecanoyl-sn-glycerol 3-phosphate O-acyltransferase (n-C14:0) | 1-tetradecanoyl-sn-glycerol 3-phosphate + Myristoyl-ACP (n-C14:0ACP) -> acyl carrier protein + 1,2-ditetradecanoyl-sn-glycerol 3-phosphate | cytosol | 2.3.1.51 | WP_002356461.1 or HMPREF1327_RS09340 | -
Lysophospholipase L1 (2-acylglycerophosphotidate, n-C14:0) | 1-tetradecanoyl-sn-glycerol 3-phosphate + H2O -> Glycerol 3-phosphate + H+ + tetradecanoate (n-C14:0) | cytosol | 3.1.1.5 | HMPREF1327_RS07845 | -
glycerol-3-phosphate acyltransferase (C14:1) | Glycerol 3-phosphate + cis-tetradec-7-enoyl-[acyl-carrier protein] (n-C14:1) -> 1-tetradec-7-enoyl-sn-glycerol 3-phosphate + acyl carrier protein | cytosol | 2.3.1.15 | WP_002360243.1 or (HMPREF1327_RS16545 and HMPREF1327_RS14165) | -
1-tetradec-7-enoyl-sn-glycerol 3-phosphate O-acyltransferase (n-C14:1) | 1-tetradec-7-enoyl-sn-glycerol 3-phosphate + cis-tetradec-7-enoyl-[acyl-carrier protein] (n-C14:1) -> acyl carrier protein + 1,2-ditetradec-7-enoyl-sn-glycerol 3-phosphate | cytosol | 2.3.1.51 | WP_002356461.1 or HMPREF1327_RS09340 | -
CDP-diacylglycerol synthetase (n-C14:1) | CTP + H+ + 1,2-ditetradec-7-enoyl-sn-glycerol 3-phosphate -> CDP-1,2-ditetradec-7-enoylglycerol + Diphosphate | cytosol | 2.7.7.41 | HMPREF1327_RS18380 or WP_002359680.1 | -
Phosphatidylglycerol synthase (n-C14:1) | CDP-1,2-ditetradec-7-enoylglycerol + Glycerol 3-phosphate -> CMP + H+ + Phosphatidylglycerophosphate (ditetradec-7-enoyl, n-C14:1) | cytosol | 2.7.8.5 | HMPREF1327_RS16165 or WP_002365382.1 | -
phosphatidylglycerol phosphate phosphatase (n-C14:1) | H2O + Phosphatidylglycerophosphate (ditetradec-7-enoyl, n-C14:1) -> Phosphatidylglycerol (ditetradec-7-enoyl, n-C14:1) + phosphate | cytosol | 3.1.3.27 | WP_002355457.1 | -
Lysophospholipase L1 (2-acylglycerophosphotidate, n-C14:1) | 1-tetradec-7-enoyl-sn-glycerol 3-phosphate + H2O -> Glycerol 3-phosphate + H+ + tetradecenoate (n-C14:1) | cytosol | 3.1.1.5 | HMPREF1327_RS07845 | -
glycerol-3-phosphate acyltransferase (C16:0) | Glycerol 3-phosphate + Palmitoyl-ACP (n-C16:0ACP) -> 1-hexadecanoyl-sn-glycerol 3-phosphate + acyl carrier protein | cytosol | 2.3.1.15 | WP_002360243.1 or (HMPREF1327_RS16545 and HMPREF1327_RS14165) | -
palmitoyl-1-acylglycerol-3-phosphate O-acyltransferase | 1-hexadecanoyl-sn-glycerol 3-phosphate + Palmitoyl-CoA (n-C16:0CoA) -> CoA + 1,2-dihexadecanoyl-sn-glycerol 3-phosphate | cytosol | 2.3.1.51 | HMPREF1327_RS09340 or WP_002356461.1 | -
CDP-diacylglycerol synthetase (n-C16:0) | CTP + H+ + 1,2-dihexadecanoyl-sn-glycerol 3-phosphate -> CDP-1,2-dihexadecanoylglycerol + Diphosphate | cytosol | 2.7.7.41 | WP_002359680.1 or HMPREF1327_RS18380 | -
Phosphatidylglycerol synthase (n-C16:0) | CDP-1,2-dihexadecanoylglycerol + Glycerol 3-phosphate -> CMP + H+ + Phosphatidylglycerophosphate (dihexadecanoyl, n-C16:0) | cytosol | 2.7.8.5 | WP_002365382.1 or HMPREF1327_RS16165 | -
phosphatidylglycerol phosphate phosphatase (n-C16:0) | H2O + Phosphatidylglycerophosphate (dihexadecanoyl, n-C16:0) -> Phosphatidylglycerol (dihexadecanoyl, n-C16:0) + phosphate | cytosol | 3.1.3.27 | WP_002355457.1 | -
1-hexadecanoyl-sn-glycerol 3-phosphate O-acyltransferase (n-C16:0) | 1-hexadecanoyl-sn-glycerol 3-phosphate + Palmitoyl-ACP (n-C16:0ACP) -> acyl carrier protein + 1,2-dihexadecanoyl-sn-glycerol 3-phosphate | cytosol | 2.3.1.51 | WP_002356461.1 or HMPREF1327_RS09340 | -
Lysophospholipase L1 (2-acylglycerophosphotidate, n-C16:0) | 1-hexadecanoyl-sn-glycerol 3-phosphate + H2O -> Glycerol 3-phosphate + H+ + Hexadecanoate (n-C16:0) | cytosol | 3.1.1.5 | HMPREF1327_RS07845 | -
glycerol-3-phosphate acyltransferase (C16:1) | Glycerol 3-phosphate + cis-hexadec-9-enoyl-[acyl-carrier protein] (n-C16:1) -> 1-hexadec-9-enoyl-sn-glycerol 3-phosphate + acyl carrier protein | cytosol | 2.3.1.15 | WP_002360243.1 or (HMPREF1327_RS16545 and HMPREF1327_RS14165) | -
1-hexadec-7-enoyl-sn-glycerol 3-phosphate O-acyltransferase (n-C16:1) | 1-hexadec-9-enoyl-sn-glycerol 3-phosphate + cis-hexadec-9-enoyl-[acyl-carrier protein] (n-C16:1) -> acyl carrier protein + 1,2-dihexadec-9-enoyl-sn-glycerol 3-phosphate | cytosol | 2.3.1.51 | HMPREF1327_RS09340 or WP_002356461.1 | -
CDP-diacylglycerol synthetase (n-C16:1) | CTP + H+ + 1,2-dihexadec-9-enoyl-sn-glycerol 3-phosphate -> CDP-1,2-dihexadec-9-enoylglycerol + Diphosphate | cytosol | 2.7.7.41 | HMPREF1327_RS18380 or WP_002359680.1 | -
Phosphatidylglycerol synthase (n-C16:1) | CDP-1,2-dihexadec-9-enoylglycerol + Glycerol 3-phosphate -> CMP + H+ + Phosphatidylglycerophosphate (dihexadec-9-enoyl, n-C16:1) | cytosol | 2.7.8.5 | HMPREF1327_RS16165 or WP_002365382.1 | -
phosphatidylglycerol phosphate phosphatase (n-C16:1) | H2O + Phosphatidylglycerophosphate (dihexadec-9-enoyl, n-C16:1) -> Phosphatidylglycerol (dihexadec-9-enoyl, n-C16:1) + phosphate | cytosol | 3.1.3.27 | WP_002355457.1 | -
Lysophospholipase L1 (2-acylglycerophosphotidate, n-C16:1) | 1-hexadec-9-enoyl-sn-glycerol 3-phosphate + H2O -> Glycerol 3-phosphate + H+ + Hexadecenoate (n-C16:1) | cytosol | 3.1.1.5 | HMPREF1327_RS07845 | -
glycerol-3-phosphate acyltransferase (C18:0) | Glycerol 3-phosphate + Octadecanoyl-ACP (n-C18:0ACP) -> 1-octadecanoyl-sn-glycerol 3-phosphate + acyl carrier protein | cytosol | 2.3.1.15 | WP_002360243.1 or (HMPREF1327_RS16545 and HMPREF1327_RS14165) | -
stearoyl-1-acylglycerol-3-phosphate O-acyltransferase | 1-octadecanoyl-sn-glycerol 3-phosphate + Stearoyl-CoA (n-C18:0CoA) -> CoA + 1,2-dioctadecanoyl-sn-glycerol 3-phosphate | cytosol | 2.3.1.51 | HMPREF1327_RS09340 or WP_002356461.1 | -
CDP-diacylglycerol synthetase (n-C18:0) | CTP + H+ + 1,2-dioctadecanoyl-sn-glycerol 3-phosphate -> CDP-1,2-dioctadecanoylglycerol + Diphosphate | cytosol | 2.7.7.41 | HMPREF1327_RS18380 or WP_002359680.1 | -
Phosphatidylglycerol synthase (n-C18:0) | CDP-1,2-dioctadecanoylglycerol + Glycerol 3-phosphate -> CMP + H+ + Phosphatidylglycerophosphate (dioctadecanoyl, n-C18:0) | cytosol | 2.7.8.5 | WP_002365382.1 or HMPREF1327_RS16165 | -
phosphatidylglycerol phosphate phosphatase (n-C18:0) | H2O + Phosphatidylglycerophosphate (dioctadecanoyl, n-C18:0) -> Phosphatidylglycerol (dioctadecanoyl, n-C18:0) + phosphate | cytosol | 3.1.3.27 | WP_002355457.1 | -
Phosphatidylserine syntase (n-C18:0) | CDP-1,2-dioctadecanoylglycerol + L-serine -> CMP + H+ + phosphatidylserine (dioctadecanoyl, n-C18:0) | cytosol | 2.7.8.8 | - | -
Phosphatidylserine decarboxylase (n-C18:0) | H+ + phosphatidylserine (dioctadecanoyl, n-C18:0) -> CO2 + phosphatidylethanolamine (dioctadecanoyl, n-C18:0) | cytosol | 4.1.1.65 | - | -
1-octadecanoyl-sn-glycerol 3-phosphate O-acyltransferase (n-C18:0) | 1-octadecanoyl-sn-glycerol 3-phosphate + Octadecanoyl-ACP (n-C18:0ACP) -> acyl carrier protein + 1,2-dioctadecanoyl-sn-glycerol 3-phosphate | cytosol | 2.3.1.51 | WP_002356461.1 or HMPREF1327_RS09340 | -
Lysophospholipase L1 (2-acylglycerophosphotidate, n-C18:0) | 1-octadecanoyl-sn-glycerol 3-phosphate + H2O -> Glycerol 3-phosphate + H+ + octadecanoate (n-C18:0) | cytosol | 3.1.1.5 | HMPREF1327_RS07845 | -
glycerol-3-phosphate acyltransferase (C18:1) | Glycerol 3-phosphate + cis-octadec-11-enoyl-[acyl-carrier protein] (n-C18:1) -> 1-octadec-11-enoyl-sn-glycerol 3-phosphate + acyl carrier protein | cytosol | 2.3.1.15 | WP_002360243.1 or (HMPREF1327_RS14165 and HMPREF1327_RS16545) | -
1-octadec-7-enoyl-sn-glycerol 3-phosphate O-acyltransferase (n-C18:1) | 1-octadec-11-enoyl-sn-glycerol 3-phosphate + cis-octadec-11-enoyl-[acyl-carrier protein] (n-C18:1) -> acyl carrier protein + 1,2-dioctadec-11-enoyl-sn-glycerol 3-phosphate | cytosol | 2.3.1.51 | WP_002356461.1 or HMPREF1327_RS09340 | -
CDP-diacylglycerol synthetase (n-C18:1) | CTP + H+ + 1,2-dioctadec-11-enoyl-sn-glycerol 3-phosphate -> CDP-1,2-dioctadec-11-enoylglycerol + Diphosphate | cytosol | 2.7.7.41 | HMPREF1327_RS18380 or WP_002359680.1 | -
Phosphatidylglycerol synthase (n-C18:1) | CDP-1,2-dioctadec-11-enoylglycerol + Glycerol 3-phosphate -> CMP + H+ + Phosphatidylglycerophosphate (dioctadec-11-enoyl, n-C18:1) | cytosol | 2.7.8.5 | HMPREF1327_RS16165 or WP_002365382.1 | -
phosphatidylglycerol phosphate phosphatase (n-C18:1) | H2O + Phosphatidylglycerophosphate (dioctadec-11-enoyl, n-C18:1) -> Phosphatidylglycerol (dioctadec-11-enoyl, n-C18:1) + phosphate | cytosol | 3.1.3.27 | WP_002355457.1 | -
Lysophospholipase L1 (2-acylglycerophosphotidate, n-C18:1) | 1-octadec-11-enoyl-sn-glycerol 3-phosphate + H2O -> Glycerol 3-phosphate + H+ + octadecenoate (n-C18:1) | cytosol | 3.1.1.5 | HMPREF1327_RS07845 | -
anteisopentadecanoyl-glycerol-3-phosphate O-acyltransferase | fa4coa,Anteiso-C15:0 CoA Anteisopentadecanoyl-CoA + Glycerol 3-phosphate + H+ -> 1-anteisopentadecanoyl-sn-glycerol 3-phosphate (12-methyl-tetradecanoyl, anteiso-C15) + CoA | cytosol | 2.3.1.15 | WP_002360243.1 or (HMPREF1327_RS14165 and HMPREF1327_RS16545) | -
anteisopentadecanoyl-1-acylglycerol-3-phosphate O-acyltransferase | 1-anteisopentadecanoyl-sn-glycerol 3-phosphate (12-methyl-tetradecanoyl, anteiso-C15) + fa4coa,Anteiso-C15:0 CoA Anteisopentadecanoyl-CoA -> CoA + H+ + 1,2-dianteisopentadecanoyl-sn-glycerol 3-phosphate (12-methyl-tetradecanoyl, anteiso-C15) | cytosol | 2.3.1.51 | WP_002356461.1 or HMPREF1327_RS09340 | -
anteisopentadecanoyl-phosphatidate cytidylyltransferase | CTP + H+ + 1,2-dianteisopentadecanoyl-sn-glycerol 3-phosphate (12-methyl-tetradecanoyl, anteiso-C15) -> CDP-1,2-dianteisopentadecanoylglycerol (12-methyl-tetradecanoyl, anteiso-C15) + Diphosphate | cytosol | 2.7.7.41 | WP_002359680.1 or HMPREF1327_RS18380 | -
anteisopentadecanoyl-CDPdiacylglycerolsn-glycerol-3-phosphate 3-phosphatidyltransferase | CDP-1,2-dianteisopentadecanoylglycerol (12-methyl-tetradecanoyl, anteiso-C15) + Glycerol 3-phosphate -> CMP + H+ + Phosphatidylglycerophosphate (12-methyl-tetradecanoyl, anteiso-C15) | cytosol | 2.7.8.5 | WP_002365382.1 or HMPREF1327_RS16165 | -
anteisopentadecanoyl-Phosphatidylglycerophosphate phosphohydrolase | H2O + Phosphatidylglycerophosphate (12-methyl-tetradecanoyl, anteiso-C15) -> Phosphatidylglycerol (12-methyl-tetradecanoyl, anteiso-C15) + phosphate | cytosol | 3.1.3.27 | WP_002355457.1 | -
anteisoheptadecanoyl-glycerol-3-phosphate O-acyltransferase | fa12coa,Anteiso-C17:0 CoA Anteisoheptadecanoyl-CoA + Glycerol 3-phosphate -> 1-anteisoheptadecanoyl-sn-glycerol 3-phosphate (14-methyl-hexadecanoyl, anteiso-C17) + CoA | cytosol | 2.3.1.15 | WP_002360243.1 or (HMPREF1327_RS16545 and HMPREF1327_RS14165) | -
anteisoheptadecanoyl-1-acylglycerol-3-phosphate O-acyltransferase | 1-anteisoheptadecanoyl-sn-glycerol 3-phosphate (14-methyl-hexadecanoyl, anteiso-C17) + fa12coa,Anteiso-C17:0 CoA Anteisoheptadecanoyl-CoA -> CoA + 1,2-dianteisoheptadecanoyl-sn-glycerol 3-phosphate (14-methyl-hexadecanoyl, anteiso-C17) | cytosol | 2.3.1.51 | HMPREF1327_RS09340 or WP_002356461.1 | -
anteisoheptadecanoyl-phosphatidate cytidylyltransferase | CTP + H+ + 1,2-dianteisoheptadecanoyl-sn-glycerol 3-phosphate (14-methyl-hexadecanoyl, anteiso-C17) -> CDP-1,2-dianteisoheptadecanoylglycerol (14-methyl-hexadecanoyl, anteiso-C17) + Diphosphate | cytosol | 2.7.7.41 | WP_002359680.1 or HMPREF1327_RS18380 | -
anteisoheptadecanoyl-CDPdiacylglycerolsn-glycerol-3-phosphate 3-phosphatidyltransferase | CDP-1,2-dianteisoheptadecanoylglycerol (14-methyl-hexadecanoyl, anteiso-C17) + Glycerol 3-phosphate -> CMP + H+ + Phosphatidylglycerophosphate (14-methyl-hexadecanoyl, anteiso-C17) | cytosol | 2.7.8.5 | HMPREF1327_RS16165 or WP_002365382.1 | -
anteisoheptadecanoyl-Phosphatidylglycerophosphate phosphohydrolase | H2O + Phosphatidylglycerophosphate (14-methyl-hexadecanoyl, anteiso-C17) -> Phosphatidylglycerol (14-methyl-hexadecanoyl, anteiso-C17) + phosphate | cytosol | 3.1.3.27 | WP_002355457.1 | -
anteisoheptadecanoyl-CDPdiacylglycerol-serine O-phosphatidyltransferase | CDP-1,2-dianteisoheptadecanoylglycerol (14-methyl-hexadecanoyl, anteiso-C17) + L-serine -> CMP + H+ + Phosphatidylserine (14-methyl-hexadecanoyl, anteiso-C17) | cytosol | 2.7.8.8 | - | -
anteisoheptadecanoyl-phosphatidylserine decarboxylase | H+ + Phosphatidylserine (14-methyl-hexadecanoyl, anteiso-C17) -> CO2 + Phosphatidylethanolamine (14-methyl-hexadecanoyl, anteiso-C17) | cytosol | 4.1.1.65 | - | -
isotetradecanoyl-glycerol-3-phosphate O-acyltransferase | Glycerol 3-phosphate + H+ + fa1coa,Iso-C14:0 CoA Isotetradecanoyl-CoA -> 1-isotetradecanoyl-sn-glycerol 3-phosphate (12-methyl-tridecanoyl, iso-C14) + CoA | cytosol | 2.3.1.15 | WP_002360243.1 or (HMPREF1327_RS14165 and HMPREF1327_RS16545) | -
isotetradecanoyl-1-acylglycerol-3-phosphate O-acyltransferase | 1-isotetradecanoyl-sn-glycerol 3-phosphate (12-methyl-tridecanoyl, iso-C14) + fa1coa,Iso-C14:0 CoA Isotetradecanoyl-CoA -> CoA + H+ + 1,2-diisotetradecanoyl-sn-glycerol 3-phosphate (12-methyl-tridecanoyl, iso-C14) | cytosol | 2.3.1.51 | HMPREF1327_RS09340 or WP_002356461.1 | -
isotetradecanoyl-phosphatidate cytidylyltransferase | CTP + H+ + 1,2-diisotetradecanoyl-sn-glycerol 3-phosphate (12-methyl-tridecanoyl, iso-C14) -> CDP-1,2-diisotetradecanoylglycerol (12-methyl-tridecanoyl, iso-C14) + Diphosphate | cytosol | 2.7.7.41 | HMPREF1327_RS18380 or WP_002359680.1 | -